A KEGG organism pathway
Organism: Gordonia sp. SMJS1 (Prokaryotes > Bacteria > Actinomycetota > Gordonia)
Derived from the reference map by orthology, which does not show that the pathway is active here.
Only part of this genome's gene assignments is listed here.

[Reactions]
  (6Z,9Z,12Z,15Z,18Z,21Z)-Tetracosahexaenoyl-CoA => (2E,6Z,9Z,12Z,15Z,18Z,21Z)-Tetracosaheptaenoyl-CoA. (6Z,9Z,12Z,15Z,18Z,21Z)-Tetracosahexaenoyl-CoA + Oxygen <=> (2E,6Z,9Z,12Z,15Z,18Z,21Z)-Tetracosaheptaenoyl-CoA + Hydrogen peroxide (R07934, EC 1.3.3.6). Catalysed by acyl-CoA oxidase: QAD21_04665.
  (6Z,9Z,12Z,15Z,18Z)-Tetracosapentaenoyl-CoA => (2E,6Z,9Z,12Z,15Z,18Z)-Tetracosahexaenoyl-CoA. (6Z,9Z,12Z,15Z,18Z)-Tetracosapentaenoyl-CoA + Oxygen <=> (2E,6Z,9Z,12Z,15Z,18Z)-Tetracosahexaenoyl-CoA + Hydrogen peroxide (R07950, EC 1.3.3.6). Catalysed by acyl-CoA oxidase: QAD21_04665.

Name of this pathway: Biosynthesis of unsaturated fatty acids - Gordonia sp. SMJS1
KEGG pathway gos01040
Class: Metabolism > Lipid metabolism
